One subsystem of Pseudomonas_aeruginosa_F9670_SEED_model (liaochen1988/Source_code_for_Pseudomonas_Metabolomics_Paper), a genome-scale metabolic model of Pseudomonas aeruginosa: 19 reactions and 34 genes.
The model file names no subsystems; reactions are grouped by the subsystem or pathway that their identifiers have in BiGG, VMH, KEGG or MetaCyc, so a group may be only a fragment of its pathway.

1. N,N-Dimethylformamide amidohydrolase, EC 3.5.1.56
   H2O + DMF <=> Formate + (CH3)2NH  (cytosol_0)
   Genes: fig|287.6615.peg.493

2. Formate:NAD+ oxidoreductase, EC 1.17.1.9, 1.2.1.2
   NAD + Formate => NADH + CO2  (cytosol_0)
   Genes: fig|287.6615.peg.6090 or fig|287.6615.peg.5671 or fig|287.6615.peg.5669 or fig|287.6615.peg.5670

3. N-Formyl-L-methionylaminoacyl-tRNA amidohydrolase, EC 3.5.1.27
   H2O + N-Formyl-L-methionylaminoacyl-tRNA <=> Formate + H+ + L-Methionylaminoacyl-tRNA  (cytosol_0)
   Genes: fig|287.6615.peg.1431

4. Glycerate NAD oxidoreductase, EC 1.1.1.60
   NAD + Glycerate <=> NADH + H+ + Tartronate semialdehyde  (cytosol_0)
   Genes: (fig|287.6615.peg.3847 or fig|287.6615.peg.4022) or (fig|287.6615.peg.3847 or fig|287.6615.peg.4022)

5. hydroxypyruvate aldose ketose isomerase, EC 5.3.1.22
   Hydroxypyruvate <=> Tartronate semialdehyde  (cytosol_0)
   Genes: fig|287.6615.peg.4021 or fig|287.6615.peg.606

6. Glycerate NADP oxidoreductase, EC 1.1.1.60
   NADP + Glycerate <=> NADPH + H+ + Tartronate semialdehyde  (cytosol_0)
   Genes: (fig|287.6615.peg.4022 or fig|287.6615.peg.3847) or (fig|287.6615.peg.3847 or fig|287.6615.peg.4022)

7. isocitrate glyoxylate lyase succinate forming, EC 4.1.3.1
   Isocitrate <=> Succinate + Glyoxalate  (cytosol_0)
   Genes: fig|287.6615.peg.2448

8. Glycolate:NADP+ oxidoreductase, EC 1.1.1.26, 1.1.1.79
   NADP + Glycolate <=> NADPH + Glyoxalate + H+  (cytosol_0)
   Genes: fig|287.6615.peg.1111 and fig|287.6615.peg.1111

9. Glycolate:NAD+ oxidoreductase, EC 1.1.1.26, 1.1.1.29, 1.1.99.14
   NAD + Glycolate <=> NADH + Glyoxalate + H+  (cytosol_0)
   Genes: (fig|287.6615.peg.1111 and fig|287.6615.peg.1111) or fig|287.6615.peg.1111 or fig|287.6615.peg.5446

10. glyoxylate carboxy lyase dimerizing tartronate semialdehyde forming, EC 4.1.1.47
   2 Glyoxalate + H+ => CO2 + Tartronate semialdehyde  (cytosol_0)
   Genes: fig|287.6615.peg.4020

11. 4 hydroxy 2 oxoglutarate glyoxylate lyase pyruvate forming, EC 4.1.3.16, 4.1.3.42
   4-Hydroxy-2-oxoglutarate <=> Pyruvate + Glyoxalate  (cytosol_0)
   Genes: ((fig|287.6615.peg.1863 or fig|287.6615.peg.1908) and (fig|287.6615.peg.1908 or fig|287.6615.peg.1863)) or (fig|287.6615.peg.1908 or fig|287.6615.peg.1863)

12. rxn03440, EC 4.2.1.148
   L-erythro-3-Methylmalyl-CoA <=> H2O + Mesaconyl-CoA  (cytosol_0)
   Genes: fig|287.6615.peg.5021 or fig|287.6615.peg.4447 or fig|287.6615.peg.6098 or fig|287.6615.peg.2216 or fig|287.6615.peg.3680 or fig|287.6615.peg.2032 or fig|287.6615.peg.2298 or fig|287.6615.peg.1595

13. Oxalate:CoA ligase (AMP-forming), EC 6.2.1.8
   ATP + CoA + Oxalate <=> PPi + AMP + Oxalyl-CoA  (cytosol_0)
   Genes: fig|287.6615.peg.4164

14. 10-Formyltetrahydrofolate amidohydrolase, EC 3.5.1.10
   H2O + 10-Formyltetrahydrofolate => Formate + H+ + Tetrahydrofolate  (cytosol_0)
   Genes: fig|287.6615.peg.6343 or fig|287.6615.peg.4950

15. glycine synthase, EC 1.4.4.2, 1.8.1.4, 2.1.2.10
   NAD + Glycine + Tetrahydrofolate <=> NADH + CO2 + NH3 + 5-10-Methylenetetrahydrofolate  (cytosol_0)
   Genes: fig|287.6615.peg.4520

16. L-Glutamate:ferredoxin oxidoreductase (transaminating), EC 1.4.7.1
   2 L-Glutamate + 2 Oxidizedferredoxin <=> 2-Oxoglutarate + L-Glutamine + 2 H+ + 2 Reducedferredoxin  (cytosol_0)
   Genes: fig|287.6615.peg.1427

17. 2-Phosphoglycolate phosphohydrolase, EC 3.1.3.18
   H2O + 2-Phosphoglycolate => Phosphate + Glycolate  (cytosol_0)
   Genes: fig|287.6615.peg.79 or fig|287.6615.peg.668

18. Glycolate oxygen 2 oxidoreductase, EC 1.1.3.15
   O2 + Glycolate => H2O2 + Glyoxalate  (cytosol_0)
   Genes: unknown gene and fig|287.6615.peg.6275

19. hydroxypyruvate carboxy lyase glycolaldehyde forming, EC 4.1.1.40
   H+ + Hydroxypyruvate <=> CO2 + Glycolaldehyde  (cytosol_0)
   Genes: fig|287.6615.peg.257 or fig|287.6615.peg.5183

Genes: fig|287.6615.peg.493, fig|287.6615.peg.3847, fig|287.6615.peg.4022, fig|287.6615.peg.2448, fig|287.6615.peg.5021, fig|287.6615.peg.4447, fig|287.6615.peg.6098, fig|287.6615.peg.2216, fig|287.6615.peg.3680, fig|287.6615.peg.2032, fig|287.6615.peg.2298, fig|287.6615.peg.1595, fig|287.6615.peg.1111, fig|287.6615.peg.4021, fig|287.6615.peg.606, fig|287.6615.peg.5446, fig|287.6615.peg.4164, fig|287.6615.peg.4520, fig|287.6615.peg.4020, fig|287.6615.peg.6275, fig|287.6615.peg.1863, fig|287.6615.peg.1908, fig|287.6615.peg.6343, fig|287.6615.peg.4950, fig|287.6615.peg.1427, fig|287.6615.peg.6090, fig|287.6615.peg.5671, fig|287.6615.peg.5669, fig|287.6615.peg.5670, fig|287.6615.peg.79, fig|287.6615.peg.668, fig|287.6615.peg.1431, fig|287.6615.peg.257, fig|287.6615.peg.5183

Subsystem: Glyoxylate and dicarboxylate metabolism